Exchange and demand reactions in Gardnerella vaginalis
Subsystem of 2702.488 (emmamglass/bacterialvaginosis_interactions), a genome-scale metabolic model of Gardnerella vaginalis. It holds 101 reactions.

Boundary reactions, extracellular, both ways: dAMP; Catechol; Sphinganine 1-phosphate; Tetrathionate; Verbascose; Sulfate; Na+; Ala-Ala; Quinolinate; TPP; Dethiobiotin; Selenite; Citrate; L-ala-L-his; Oxaloacetate; FADH2; Selenocysteine; Acetyl-ACP; Co3+; K+; L-Prolinylglycine; Cl-; Selenate; UDP-N-acetylglucosamine; Mg; tetracosanoate; fe3; Ca2+; 3-Methyl-2-oxobutanoate; Mn2+; L-alanine-D-glutamate-meso-2,6-diaminoheptanedioate-D-alanine; 3MOP; 5-Methyltetrahydrofolate; Farnesyldiphosphate; hexadecanoyl-acp; L-met-L-ala; L-ala-L-leu; Malonyl-CoA; L-ala-L-gln; fructoselysine; Farnesylfarnesylgeraniol; Tetradecenoyl-CoA; L-Malate; H2O; H+; Sulfite; methymenaquinol 7; L-Alanine; L-Arginine; L-Asparagine; L-Aspartate; L-Cysteine; L-Glutamine; L-Glutamate; Glycine; L-Histidine; L-Isoleucine; L-Leucine; L-Lysine; L-Methionine; L-Phenylalanine; L-Proline; L-Serine; L-Threonine; L-Tryptophan; L-Tyrosine; L-Valine; D-Glucose; Co2+; Fe2+; 4MOP; Putrescine; Succinate; PACT; Niacin; LL-2,6-Diaminopimelate; Citrulline; Prephenate; 4-Hydroxybutanoate; 2-Hydroxybutyrate; 5-10-Methylenetetrahydrofolate; Galactose; Dephospho-CoA; Sarcosine; Nitrite; Dihydropteroate; N-Acetyl-D-glucosamine1-phosphate; N-Acetylputrescine; NH3; Phosphopantetheine; Pantoate; FAD; 2-Dehydropantoate; O2; 6-hydroxymethyl dihydropterin; N2.
Boundary reactions, cytosol, leaves the system: Biomass.
Boundary reactions, extracellular, leaves the system: 2-Oxoglutarate; Phosphate; Fumarate; 1,3-Bisphospho-D-glycerate.